2702.525 (emmamglass/bacterialvaginosis_interactions): Pyruvate metabolism
Organism: Gardnerella vaginalis
4 reactions and 4 genes.
The model file names no subsystems; reactions are grouped by the subsystem or pathway that their identifiers have in BiGG, VMH, KEGG or MetaCyc, so a group may be only a fragment of its pathway.
Identifiers like gvg:HMPREF0421_20976 are KEGG genes, often of other species, which seem to stand in for this genome's matching genes.

reaction | equation | compartment | EC | gene rule | PMID
rxn01667_c: NTP:pyruvate O2-phosphotransferase | NTP + Pyruvate ⇌ NDP + Phosphoenolpyruvate + H+ | cytosol | 2.7.1.40 | gvg:HMPREF0421_20976 | -
rxn32421_c: Phosphoenolpyruvate Carboxylase | H2O + CO2 + Phosphoenolpyruvate ⇌ Phosphate + Oxaloacetate + H+ | cytosol | 4.1.1.31 | gvh:HMPREF9231_0029 | -
rxn34258_c: Pyruvate Formate Lyase | CoA + Pyruvate ⇌ Acetyl-CoA + Formate | cytosol | 2.3.1.54 | gvg:HMPREF0421_20633 | -
rxn33079_c: Glyoxalase Ii | (R)-S-Lactoylglutathione + H2O ⇌ D-Lactate + GSH + H+ | cytosol | 3.1.2.6 | hde:HDEF_2129 | -